Pantothenate and CoA biosynthesis in Lactobacillus jensenii
Subsystem of Lactobacillus_jensenii_269-3_RAST_fbamodel_SEED_model (opencobra/COBRA.papers), a genome-scale metabolic model of Lactobacillus jensenii. It holds 7 reactions and 4 genes.
The model file names no subsystems; reactions are grouped by the subsystem or pathway that their identifiers have in BiGG, VMH, KEGG or MetaCyc, so a group may be only a fragment of its pathway.

reaction | equation | compartment | EC | gene rule | PMID
rxn12510_c0: ATP:pantothenate 4'-phosphotransferase | ATP + PAN => ADP + H+ + 4-phosphopantothenate | cytosol_0 | 2.7.1.33 | Lactobacillus_jensenii_269-3.RAST.CDS.398 | -
rxn09177_c0: 4 Phosphopantothenate L cysteine ligase | CTP + L-Cysteine + 4-phosphopantothenate => PPi + CMP + 2 H+ + (R)-4'-Phosphopantothenoyl-L-cysteine | cytosol_0 | 6.3.2.5 | Lactobacillus_jensenii_269-3.RAST.CDS.961 | -
rxn02341_c0: N-[(R)-4'-Phosphopantothenoyl]-L-cysteine carboxy-lyase | H+ + (R)-4'-Phosphopantothenoyl-L-cysteine => CO2 + Phosphopantetheine | cytosol_0 | 4.1.1.36 | Lactobacillus_jensenii_269-3.RAST.CDS.961 and Lactobacillus_jensenii_269-3.RAST.CDS.961 | -
rxn02175_c0: ATP:pantetheine-4'-phosphate adenylyltransferase | ATP + Phosphopantetheine => PPi + Dephospho-CoA | cytosol_0 | 2.7.7.3 | Lactobacillus_jensenii_269-3.RAST.CDS.696 | -
rxn00100_c0: ATP:dephospho-CoA 3'-phosphotransferase | ATP + Dephospho-CoA => ADP + CoA + H+ | cytosol_0 | 2.7.1.24 | Lactobacillus_jensenii_269-3.RAST.CDS.244 | -
rxn06022_c0: [Acyl-carrier-protein] 4'-pantetheine-phosphohydrolase | 2 H+ + apo-ACP + Phosphopantetheine => ACP + H2O | cytosol_0 | 3.1.4.14 | unknown gene | -
rxn12512_c0: 4 Phosphopantothenate L cysteine ligase | ATP + L-Cysteine + 4-phosphopantothenate => PPi + AMP + 2 H+ + (R)-4'-Phosphopantothenoyl-L-cysteine | cytosol_0 | 6.3.2.5, 6.3.2.51 | Lactobacillus_jensenii_269-3.RAST.CDS.961 | -

Genes: Lactobacillus_jensenii_269-3.RAST.CDS.961, Lactobacillus_jensenii_269-3.RAST.CDS.244, Lactobacillus_jensenii_269-3.RAST.CDS.696, Lactobacillus_jensenii_269-3.RAST.CDS.398